AGORA2 Staphylococcus aureus HI022: Pyruvate metabolism
Organism: Staphylococcus aureus HI022
22 reactions and 26 genes.

1. aldehyde dehydrogenase (aminoacetaldehyde, nad[c]), EC 1.2.1.3
   Aminoacetaldehyde + Water + Nicotinamide adenine dinucleotide <=> Glycine + 2 proton + Nicotinamide adenine dinucleotide - reduced  (cytosol)
   Genes: SW3_RS13470 or SW3_RS14385
   MetaNetX MNXR27865

2. acetoin dehydrogenase, EC 1.1.1.5
   (R)-Acetoin + Nicotinamide adenine dinucleotide => Diacetyl + proton + Nicotinamide adenine dinucleotide - reduced  (cytosol)
   Genes: SW3_RS04480
   MetaNetX MNXR15024

3. 2-Oxogluterate synthase, EC 1.2.4.2, 1.8.1.4, 2.3.1.61
   Carbon dioxide + Nicotinamide adenine dinucleotide - reduced + Succinyl-CoA => 2-Oxoglutarate + Coenzyme A + Nicotinamide adenine dinucleotide  (cytosol)
   Genes: SW3_RS10545 or SW3_RS10540
   MetaNetX MNXR595

4. alcohol dehydrogenase (glycerol), EC 1.1.1.1
   D-Glyceraldehyde + proton + Nicotinamide adenine dinucleotide - reduced <=> Glycerol + Nicotinamide adenine dinucleotide  (cytosol)
   Genes: SW3_RS04590 or SW3_RS06830
   MetaNetX MNXR68334

5. Dihydroxyacetone phosphotransferase, EC 2.7.1.121
   glycerone + Phosphoenolpyruvate => Dihydroxyacetone phosphate + Pyruvate  (cytosol)
   Genes: SW3_RS07135 or SW3_RS07135 or SW3_RS07130 or SW3_RS07125
   MetaNetX MNXR1539

6. D-Lactate Dehydrogenase, EC 1.1.1.28
   D-lactate + Nicotinamide adenine dinucleotide <=> proton + Nicotinamide adenine dinucleotide - reduced + Pyruvate  (cytosol)
   Genes: SW3_RS16375 or SW3_RS16560
   Rhea 16372; KEGG R00704; MetaNetX MNXR101037

7. pyruvate formate lyase, EC 2.3.1.54
   Coenzyme A + Pyruvate => Acetyl-CoA + Formate  (cytosol)
   Genes: SW3_RS04935 or SW3_RS04940
   MetaNetX MNXR4175

8. acetaldehyde dehydrogenase (acetylating), EC 1.2.1.10
   Acetaldehyde + Coenzyme A + Nicotinamide adenine dinucleotide <=> Acetyl-CoA + proton + Nicotinamide adenine dinucleotide - reduced  (cytosol)
   Genes: SW3_RS04590
   MetaNetX MNXR353

9. Acetyl-CoA:carbon-dioxide ligase (ADP-forming), EC 6.4.1.2
   Acetyl-CoA + Carboxybiotin-carboxyl-carrier protein => Holocarboxylase (biotin covalent bound to Lys residue of apoC) + Malonyl-CoA  (cytosol)
   Genes: SW3_RS12200 and SW3_RS12195
   MetaNetX MNXR48676

10. phosphotransacetylase, EC 2.3.1.8
   Acetyl-CoA + hydrogenphosphate <=> Acetyl phosphate + Coenzyme A  (cytosol)
   Genes: SW3_RS06705
   MetaNetX MNXR4502

11. acetate kinase, EC 2.7.2.1
   Acetate + ATP <=> Acetyl phosphate + ADP  (cytosol)
   Genes: SW3_RS12250
   MetaNetX MNXR390

12. acylphosphatase (2), EC 3.6.1.7
   Acetyl phosphate + Water => Acetate + proton + hydrogenphosphate  (cytosol)
   Genes: SW3_RS10495
   MetaNetX MNXR461

13. pyruvate oxidase, EC 1.2.2.2
   Water + Pyruvate + Ubiquinone-8 => Acetate + Carbon dioxide + Ubiquinol-8  (cytosol)
   Genes: SW3_RS16455 or SW3_RS16455
   MetaNetX MNXR55841

14. pyruvate decarboxylase, EC 4.1.1.1
   proton + Pyruvate => Acetaldehyde + Carbon dioxide  (cytosol)
   Genes: SW3_RS04780
   MetaNetX MNXR4550

15. Hydroxyacylglutathione Hydrolase, EC 3.1.2.6
   Water + (R)-S-lactoylglutathionate(1-) => Reduced glutathione + proton + D-lactate  (cytosol)
   Genes: SW3_RS11490
   Rhea 25248; KEGG R01736; MetaNetX MNXR100353

16. D-Lactate dehydrogenase irreversible, EC 1.1.2.4, 1.1.2.5
   2 Ferricytochrome c + D-lactate => 2 Ferrocytochrome C + 2 proton + Pyruvate  (cytosol)
   Genes: SW3_RS16560 or SW3_RS16375
   MetaNetX MNXR68632

17. D-lactate dehydrogenase, EC 1.1.2.4
   D-lactate + Ubiquinone-8 => Pyruvate + Ubiquinol-8  (cytosol)
   Genes: SW3_RS16560 or SW3_RS16375
   MetaNetX MNXR69308

18. Lactaldehyde Dehydrogenase, EC 1.2.1.22
   Water + (S)-lactaldehyde + Nicotinamide adenine dinucleotide => 2 proton + L-lactate + Nicotinamide adenine dinucleotide - reduced  (cytosol)
   Genes: SW3_RS04680
   Rhea 14280; KEGG R01446; MetaNetX MNXR101018

19. L-Lactate dehydrogenase, irreversible
   2 Ferricytochrome c + L-lactate => 2 Ferrocytochrome C + 2 proton + Pyruvate  (cytosol)
   Genes: SW3_RS16760 or SW3_RS05010

20. L-Lactate dehydrogenase (ubiquinone), EC 1.1.2.3
   L-lactate + Ubiquinone-8 => Pyruvate + Ubiquinol-8  (cytosol)
   Genes: SW3_RS16760 or SW3_RS05010
   MetaNetX MNXR55668

21. L-Lactate dehydrogenase (menaquinone), EC 1.1.2.3
   L-lactate + Menaquinone 8 => Menaquinol 8 + Pyruvate  (cytosol)
   Genes: SW3_RS05010 or SW3_RS16760
   MetaNetX MNXR69304

22. Malic Enzyme (NADP), EC 1.1.1.40
   L-malate + Nicotinamide adenine dinucleotide phosphate => Carbon dioxide + Nicotinamide adenine dinucleotide phosphate - reduced + Pyruvate  (cytosol)
   Genes: SW3_RS12205
   Rhea 18256; KEGG R00216; MetaNetX MNXR101443